Glycerolipid metabolism in an organism or community that the file does not name
Subsystem of 1496.32061.PATRIC.KEGGprot.bhi (csbl/cdifficile_diet_interactions), a genome-scale metabolic model of an organism or community that the file does not name. It holds 7 reactions and 14 genes.
The model file names no subsystems; reactions are grouped by the subsystem or pathway that their identifiers have in BiGG, VMH, KEGG or MetaCyc, so a group may be only a fragment of its pathway.
The model names genes by KEGG entries, such as cdc:CD196_2070. These are probably homologs, not this organism's own genes.

reaction | equation | compartment | EC | gene rule | PMID
rxn32139_c: D-Glyceraldehyde:Nad+ Oxidoreductase | D-Glyceraldehyde + H2O + NAD => Glycerate + NADH + 2 H+ | cytosol | 1.2.1.3 | cdc:CD196_2070 | -
rxn15667_c: Monoacylglycerol Acylhydrolase | Glyceride + H2O <=> Carboxylic acid + H+ + Glycerol | cytosol | 3.1.1.23, 3.1.1.79 | cck:Ccar_06355 or pob:LPB03_09055 | -
rxn00615_c: ATP:glycerol 3-phosphotransferase | ATP + Glycerol <=> ADP + H+ + Glycerol-3-phosphate | cytosol | 2.7.1.30 | cdc:CD196_1250 or cdc:CD196_0688 | -
rxn06145_c: Acyl-Coa:1,2-Diacyl-Sn-Glycerol O-Acyltransferase | Triglyceride + CoA <=> Acyl-CoA + 1,2-Diacyl-sn-glycerol | cytosol | 2.3.1.20 | sals:SLNWT_5536 | -
rxn06219_c: UDPglucose:1,2-diacylglycerol 3-D-glucosyltransferase | UDP-glucose + 1,2-Diacyl-sn-glycerol <=> Glcbeta1->3acyl2Gro + UDP | cytosol | 2.4.1.157, 2.4.1.336 | mpz:Marpi_0366 or tur:AT726_09390 or tnr:Thena_0183 or cdc:CD196_0019 or cdc:CD196_1208 | -
rxn06671_c: Diglucosyl diacylglycerol synthase | UDP-glucose + Glcbeta1->3acyl2Gro <=> Diglucosyl-diacylglycerol + UDP | cytosol | 2.4.1.-, 2.4.1.315 | tur:AT726_09390 or cdc:CD196_0019 or cdc:CD196_1208 | -
rxn06139_c: ATP:1,2-diacylglycerol 3-phosphotransferase | ATP + 1,2-Diacyl-sn-glycerol <=> 1,2-diacyl-sn-glycerol 3-phosphate + ADP + H+ | cytosol | 2.7.1.107 | pdc:CDIF630_02283 or cdf:CD630_24390 or apr:Apre_0330 | -